D-Glutamine and D-glutamate metabolism in Actinomyces israelii
Subsystem of 1659.4 (emmamglass/PATHGENN), a genome-scale metabolic model of Actinomyces israelii. It holds 3 reactions and 5 genes.
The model file names no subsystems; reactions are grouped by the subsystem or pathway that their identifiers have in BiGG, VMH, KEGG or MetaCyc, so a group may be only a fragment of its pathway.
Identifiers like ndk:I601_2734 are KEGG genes, often of other species, which seem to stand in for this genome's matching genes.

- UDP-MurNAc + ATP + L-Alanine → UDP-N-acetylmuramoyl-L-alanine + ADP + Phosphate + H+ in the cytosol. UDP-N-acetylmuramate:L-alanine ligase (ADP-forming) (EC 6.3.2.8), encoded by ndk:I601_2734 or air:NCTC12972_00612.
- D-Glutamate + UDP-N-acetylmuramoyl-L-alanine + ATP → UDP-N-acetylmuramoyl-L-alanyl-D-glutamate + ADP + Phosphate + H+ in the cytosol. UDP-N-acetylmuramoyl-L-alanine:D-glutamate ligase(ADP-forming) (EC 6.3.2.9), encoded by sfu:Sfum_3468 or air:NCTC12972_00609.
- L-Glutamate ⇌ D-Glutamate in the cytosol. Glutamate Racemase (EC 5.1.1.3), encoded by air:NCTC12972_00523.